Sulfur relay system - Synechococcus sp. NIES-970
KEGG pathway synn04122
Organism: Synechococcus sp. NIES-970 (Prokaryotes > Bacteria > Cyanobacteriota > Picosynechococcus)
Genes are placed on KEGG's reference pathway by orthology. The organism may not use every step.
Only part of this genome's gene assignments is listed here.
Class: Genetic Information Processing > Folding, sorting and degradation

Ubiquitin and ubiquitin-like proteins (Ubls) are signalling messengers that control many cellular functions, such as cell proliferation, apoptosis, and DNA repair. It is suggested that Ub-protein modification evolved from prokaryotic sulfurtransfer systems. Molybdenum cofactor (Moco) and thiamin are sulfur-containing cofactors whose biosynthesis includes a key sulfur transfer step that uses unique sulfur carrier proteins, MoaD and ThiS. Ubiquitin, MoaD, and ThiS are all structurally related proteins whose C-termini are activated through adenylation by homologous E1-like enzymes. s2T biosynthesis may share similar chemistry with Moco and thiamin synthesis. In Saccharomyces cerevisiae, Urm1 and Uba4 function as part of a ubl protein conjugation system, though they have sequence homology to bacterial sulfur-transfer enzymes and the ability to function in sulfur transfer.

## Interactions and regulation (reference wiring, genes placed by orthology)
- nifS_1/nifS_2/nifS_3 activates NIES970_01480 [TST].
- nifS_1/nifS_2/nifS_3 activates NIES970_12550 [moeZR].

## Genes
- trmU (NIES970_24140): tRNA (5-methylaminomethyl-2-thiouridylate)-methyltransferase [K00566; EC 2.8.1.13]
- NIES970_01480: thiosulfate sulfurtransferase [K01011; EC 2.8.1.1, 2.8.1.2]
- thiS (NIES970_11480): sulfur carrier protein [K03154]
- moaE (NIES970_21750): molybdopterin converting factor, chain 2 [K03635; EC 2.8.1.12]
- moaC (NIES970_21530): molybdenum cofactor biosynthesis protein C [K03637; EC 4.6.1.17]
- moaB (NIES970_13450): molybdenum cofactor biosynthesis protein B [K03638; EC 2.7.7.75]
- moaA (NIES970_14500): molybdenum cofactor biosynthesis protein A [K03639; EC 4.1.99.22]
- nifS_1 (NIES970_08290): cysteine desulfurase [K04487; EC 2.8.1.7]
- nifS_2 (NIES970_08470): cysteine desulfurase [K04487; EC 2.8.1.7]
- nifS_3 (NIES970_11340): cysteine desulfurase [K04487; EC 2.8.1.7]
- NIES970_12550: ThiF/MoeZ/MoeB family, with rhodanese domain [K21147; EC 2.7.7.80, 2.7.7.-, 2.8.1.11, 2.8.1.-]
